iEcSMS35_1347 (pascalaldo/bigg_models_data): Alternate Carbon source
Organism: an organism or community that the file does not name
3 reactions and 5 genes.

- D Galactosamine [periplasm] + Phosphoenolpyruvate [cytosol] → D Galactosamine 6 phosphate [cytosol] + Pyruvate [cytosol]. D Galactosamine transport via PEPPyr periplasm, encoded by EcSMS35_3433 and EcSMS35_3437 and EcSMS35_3438 and EcSMS35_3439.
- D Galactosamine 6 phosphate + H2O → D Tagatose 6 phosphate + Ammonium in the cytosol. N Acetyl D Galactosamine 6 phosphate isomerase (EC 3.5.99, 5.3.1.-), encoded by EcSMS35_3440.
- N Acetyl D galactosamine 6 phosphate + H2O → D Galactosamine 6 phosphate + Ammonium in the cytosol. D Galactosamine 6 phosphate isomerase, encoded by EcSMS35_3440.

Genes: EcSMS35_3440, EcSMS35_3433, EcSMS35_3437, EcSMS35_3438, EcSMS35_3439